AGORA2 Escherichia coli DEC10D: Sphingolipid metabolism
Organism: Escherichia coli DEC10D
6 reactions and 5 genes.

reaction | equation | compartment | EC | gene rule | PMID
beta-D-Galactosyl-1,4-beta-D-glucosylceramide galactohydrolase | beta-D-Galactosyl-1,4-beta-D-glucosylceramide + H2O <=> D-Galactose + D-glucosyl-N-acylsphingosine | cytosol | - | BE96_RS01965 or WP_000177914.1 | -
beta-D-Galactosyl-1,4-beta-D-glucosylceramide galactohydrolase | beta-D-Galactosyl-1,4-beta-D-glucosylceramide + H2O <=> beta D-Galactose + D-glucosyl-N-acylsphingosine | cytosol | - | WP_000177914.1 or BE96_RS01965 | -
Serine C-Palmitoyltransferase | H+ + Palmitoyl-CoA (n-C16:0CoA) + L-serine => (2S)-1-hydroxy-3-oxooctadecan-2-aminium + CO2 + CoA | cytosol | 2.3.1.50 | WP_000184877.1 | -
Sphingomyelin Synthase (Homo Sapiens) | N-acylsphingosine + Phosphatidylcholine => diglyceride + sphingomyelin betaine | cytosol | - | WP_000461661.1 | -
S-Adenosyl-L-Methionine:Methylethanolamine Phosphate N-Methyltransferase | N-methylethanolaminium phosphate(1-) + S-Adenosyl-L-methionine <=> Phosphodimethylethanolamine + S-Adenosyl-L-homocysteine + 2 H+ | cytosol | 2.1.1.103 | WP_000139047.1 | -
S-Adenosyl-L-Methionine:Phosphodimethylethanolamine N-Methyltransferase | Phosphodimethylethanolamine + S-Adenosyl-L-methionine <=> S-Adenosyl-L-homocysteine + choline phosphate(1-) | cytosol | 2.1.1.103 | WP_000139047.1 | -